Organism: Bos taurus
Category: Metabolite Pathway / Metabolic
Propagated by homology from SMP0021906

Description:
A triglyceride (TG, triacylglycerol, TAG, or triacylglyceride) is an ester derived from glycerol and three fatty acids. Triglycerides are the main constituents of body fat in humans and other animals, as well as vegetable fat. They are also present in the blood to enable the bidirectional transference of adipose fat and blood glucose from the liver, and are a major component of human skin oils. (Wikipedia) De novo biosynthesis of triglycerides is also known as the phosphatidic acid pathway, and it is mainly associated with the liver and adipose tissue. All membrane-localized enzymes are coloured dark green in the image. First, dihydroxyacetone phosphate (or glycerone phosphate) from glycolysis is used by the cytosolic enzyme glycerol-3-phosphate dehydrogenase [NAD(+)] to synthesize sn-glycerol 3-phosphate. Second, the mitochondrial outer membrane enzyme glycerol-3-phosphate acyltransferase esterifies an acyl-group to the sn-1 position of sn-glycerol 3-phosphate to form 1-acyl-sn-glycerol 3-phosphate (lysophosphatidic acid or LPA). The next three steps are localized to the endoplasmic reticulum membrane. The enzyme 1-acyl-sn-glycerol-3-phosphate acyltransferase converts LPA into phosphatidic acid (1,2-diacyl-sn-glycerol 3-phosphate) by esterifying an acyl-group to the sn-2 position of the glycerol backbone. Next, magnesium-dependent phosphatidate phosphatase catalyzes the conversion of phosphatidic acid into diacylglycerol. Last, the enzyme diacylglycerol O-acyltransferase synthesizes triacylglycerol from diacylglycerol and a fatty acyl-CoA.

Reactions among these elements:
1. Dihydroxyacetone phosphate + NADH => Glycerol 3-phosphate + NAD; enzyme: Glycerol-3-phosphate dehydrogenase [NAD(+)], cytoplasmic (GPD1)
2. cis-Vaccenoyl-CoA + Glycerol 3-phosphate => Coenzyme A + LysoPA(18:1(11Z)/0:0); enzyme: Glycerol-3-phosphate acyltransferase (GNPAT), glycerol-3-phosphate acyltransferase
3. LysoPA(18:1(11Z)/0:0) + Nervonoyl-CoA => Coenzyme A + PA(18:1(11Z)/24:1(15Z)); enzyme: 1-Acyl-sn-glycerol-3-phosphate acyltransferase (AGPAT1)
4. PA(18:1(11Z)/24:1(15Z)) + Water => DG(18:1(11Z)/24:1(15Z)/0:0) + Phosphate; enzyme: Phosphatidate phosphatase
5. DG(18:1(11Z)/24:1(15Z)/0:0) + Meadoyl-CoA => TG(18:1(11Z)/24:1(15Z)/20:3(5Z,8Z,11Z)) + Coenzyme A; enzyme: Diacylglycerol O-acyltransferase

Proteins:
Glycerol-3-phosphate dehydrogenase [NAD(+)], cytoplasmic (GPD1, Q5EA88)

Metabolites:
cis-Vaccenoyl-CoA; Coenzyme A; DG(18:1(11Z)/24:1(15Z)/0:0); Dihydroxyacetone phosphate; Glycerol 3-phosphate; Hydrogen Ion; LysoPA(18:1(11Z)/0:0); Meadoyl-CoA; NAD; NADH; Nervonoyl-CoA; PA(18:1(11Z)/24:1(15Z)); Phosphate; TG(18:1(11Z)/24:1(15Z)/20:3(5Z,8Z,11Z)); Water

References:
PMID 16305752, PMID 16276094, PMID 11860120, PMID 19393038, PMID 11827942, PMID 12077321

Pathway: De Novo Triacylglycerol Biosynthesis TG(18:1(11Z)/24:1(15Z)/20:3(5Z,8Z,11Z)) (SMP0154853)